A KEGG organism pathway
Organism: Aeromonas oralensis (Prokaryotes > Bacteria > other Gammaproteobacteria > Aeromonas)
Derived from the reference map by orthology, which does not show that the pathway is active here.
Only part of this genome's gene assignments is listed here.

Reactions:
  Acetaldehyde => Acetyl-CoA. Acetaldehyde + CoA + NAD+ <=> Acetyl-CoA + NADH + H+ (R00228, EC 1.2.1.10). Catalysed by acetaldehyde dehydrogenase / alcohol dehydrogenase: adhE (ACPDZI_23490).
  2-Oxo-2,3-dihydrofuran-5-acetate => 3-Oxoadipate. 2-Oxo-2,3-dihydrofuran-5-acetate + H2O <=> 3-Oxoadipate (R02991, EC 3.1.1.24). Catalysed by 3-oxoadipate enol-lactonase: ACPDZI_14420.
  1-Hydroxymethylnaphthalene => 1-Naphthaldehyde. 1-Hydroxymethylnaphthalene + NAD+ <=> 1-Naphthaldehyde + NADH + H+ (R06917, EC 1.1.1.1). Catalysed by acetaldehyde dehydrogenase / alcohol dehydrogenase: adhE.
  (2-Naphthyl)methanol => 2-Naphthaldehyde. (2-Naphthyl)methanol + NAD+ <=> 2-Naphthaldehyde + NADH + H+ (R06927, EC 1.1.1.1). Catalysed by acetaldehyde dehydrogenase / alcohol dehydrogenase: adhE.

Name of this pathway: Degradation of aromatic compounds - Aeromonas oralensis
KEGG pathway aoj01220
Class: Pathway map

Microorganisms are known to be capable of degrading diverse chemical substances including man-made chemicals in the environment that are mostly aromatic compounds. This diagram illustrates combination patterns of reaction modules for biodegradation of aromatic compounds, consisting of three main types of ring dihydroxylation modules, followed by meta- or ortho-cleavage modules, together with an optional preprocessing module for converting methyl group to carboxyl group on the aromatic ring.
